Folate Metabolism in Escherichia coli str. K-12 substr. MG1655
Subsystem of EX_glc__D_e10.0-EX_gthrd_e16.67Context_Model (extrevaro/e-merlin), a genome-scale metabolic model of Escherichia coli str. K-12 substr. MG1655. It holds 6 reactions and 7 genes.
The model file names no subsystems; reactions are grouped by the subsystem or pathway that their identifiers have in BiGG, VMH, KEGG or MetaCyc, so a group may be only a fragment of its pathway.

- ATP C10H12N5O13P3 + Formate + 5,6,7,8-Tetrahydrofolate -> 10-Formyltetrahydrofolate + ADP C10H12N5O10P2 + Phosphate in the cytosol. Formate-tetrahydrofolate ligase (EC 6.3.4.3), no gene assigned.
- H2O + 5,10-Methenyltetrahydrofolate <-> 10-Formyltetrahydrofolate + H+ in the cytosol. Methenyltetrahydrofolate cyclohydrolase (EC 1.5.1.15, 3.5.4.9), encoded by folD [b0529].
- Glycolaldehyde + H2O + NAD+ -> Glycolate C2H3O3 + 2 H+ + NADH in the cytosol. Glycolaldehyde dehydrogenase (EC 1.2.1.21), encoded by aldA [b1415].
- Glycine + NAD+ + 5,6,7,8-Tetrahydrofolate -> CO2 + 5,10-Methylenetetrahydrofolate + NADH + Ammonium in the cytosol. Glycine Cleavage System (EC 1.4.4.2, 1.8.1.4, 2.1.2.10), encoded by lpd [b0116] and gcvP [b2903] and gcvH [b2904] and gcvT [b2905].
- 5,10-Methylenetetrahydrofolate + NADP+ <-> 5,10-Methenyltetrahydrofolate + NADPH in the cytosol. Methylenetetrahydrofolate dehydrogenase (NADP) (EC 1.5.1.5), encoded by folD [b0529].
- 2 H+ + 5,10-Methylenetetrahydrofolate + NADH -> 5-Methyltetrahydrofolate + NAD+ in the cytosol. 5,10-methylenetetrahydrofolate reductase (NADH) (EC 1.5.1.20), encoded by metF [b3941].